# Cardiolipin Biosynthesis CL(12:0/14:1(11Z)/16:0/20:1(13Z)) (PW006422)

Organism: Saccharomyces cerevisiae S288C
Source: YMDB

## Reactions of these enzymes among the pathway's metabolites
1. PA(12:0/14:1(11Z)) + Hydrogen Ion + Cytidine triphosphate => Pyrophosphate + CDP-DG(12:0/14:1(11Z)); enzyme: Phosphatidate cytidylyltransferase (CDS1), Phosphatidate cytidylyltransferase, mitochondrial (TAM41)
2. CDP-DG(12:0/14:1(11Z)) + Glycerol 3-phosphate => PGP(16:0/16:0) + Hydrogen Ion + Cytidine monophosphate; enzyme: CDP-diacylglycerol--glycerol-3-phosphate 3-phosphatidyltransferase (PGS1)
3. PGP(16:0/16:0) + water => phosphate + PG(16:0/16:0); enzyme: Phosphatidylglycerophosphatase GEP4, mitochondrial (GEP4)
4. PG(16:0/16:0) + CDP-DG(16:0/20:1(13Z)) => Cytidine monophosphate + Hydrogen Ion + CL(12:0/14:1(11Z)/16:0/20:1(13Z)); enzyme: Cardiolipin synthase (CRD1)
5. CL(12:0/14:1(11Z)/16:0/20:1(13Z)) => 1-MLCL(0:0/16:0/16:0/16:0); enzyme: Cld1p (N1P9W4)
6. 2-MLCL(16:0/16:0/16:0/0:0) => CL(12:0/14:1(11Z)/16:0/20:1(13Z)); enzyme: Taz1p (N1NWI7)

## Proteins
Probable 1-acyl-sn-glycerol-3-phosphate acyltransferase (SLC1, YDL052C, P33333); Glycerol-3-phosphate O-acyltransferase 1 (GPT1, YBL011W, P32784); Glycerol-3-phosphate O-acyltransferase 2 (GPT2, YKR067W, P36148); Lysophospholipid acyltransferase (ALE1, YOR175C, Q08548); CDP-diacylglycerol--glycerol-3-phosphate 3-phosphatidyltransferase (PGS1, YCL004W, P25578); Phosphatidate cytidylyltransferase (CDS1, YBR029C, P38221); Cardiolipin synthase (CRD1, YDL142C, Q07560); Lipase 5 (TGL5, YOR081C, Q12043); Lipase 4 (TGL4, YKR089C, P36165); Phosphatidylglycerophosphatase GEP4, mitochondrial (GEP4, YHR100C, P38812); Taz1p (N1NWI7); Cld1p (N1P9W4); Mitochondrial distribution and morphology protein 35 (MDM35, YKL053C-A, O60200); Mitochondrial distribution and morphology protein 10 (MDM10, YAL010C, P18409); Maintenance of mitochondrial morphology protein 1 (MMM1, YLL006W, P41800); Mitochondrial distribution and morphology protein 34 (MDM34, YGL219C, P53083); Phosphatidate cytidylyltransferase, mitochondrial (TAM41, YGR046W, P53230); Protein UPS1, mitochondrial (UPS1, YLR193C, Q05776); Lysophosphatidic acid:oleoyl-CoA acyltransferase 1 (LOA1, YPR139C, Q06508); Mitochondrial distribution and morphology protein 12 (MDM12, YOL009C, Q92328)

## Metabolites
Coenzyme A; Glycerol 3-phosphate; Pyrophosphate; LPA(16:0/0:0); Cytidine triphosphate; Palmityl-CoA; Dihydroxyacetone phosphate; Cytidine monophosphate; NADPH; NADP; hexadec-2-enoyl-CoA; palmitoyl-CoA; hydron; water; phosphate; PA(16:0/16:1(9Z)); CL(12:0/14:1(11Z)/16:0/20:1(13Z)); 1-MLCL(0:0/16:0/16:0/16:0); 2-MLCL(16:0/16:0/16:0/0:0); CDP-DG(12:0/14:1(11Z)); CDP-DG(16:0/20:1(13Z)); PA(12:0/14:1(11Z)); PGP(16:0/16:0); PG(16:0/16:0); Glycerone phosphate